Reactions with no subsystem in an organism or community that the file does not name (part 49 of 64)
Subsystem of carveme_com (YunliEricHsieh/IMIC), a genome-scale metabolic model of an organism or community that the file does not name. It holds 20797 reactions and 10497 genes.

reaction | equation | compartment | EC | gene rule | PMID
MNXR190736_c7 | H2O + MNXM1103458 → MNXM9 + MNXM728294 | cytosol_7 | - | HLX49_RS10810 | -
MNXR145910_c7 | MNXM9 + MNXM1104300 → MNXM727276 + MNXM2105 | cytosol_7 | - | HLX49_RS16735 | -
MNXR96349_c7_r | MNXM40333 + MNXM2105 → MNXM3 + MNXM458 | cytosol_7 | - | HLX49_RS07305 | -
MNXR94776_c7 | MNXM3 + MNXM729358 + MNXM236 → MNXM11 + MNXM728294 + MNXM737492 | cytosol_7 | - | - | -
MNXR154158_c7 | MNXM3 + MNXM1108175 → MNXM1 + MNXM40333 + MNXM1103987 | cytosol_7 | - | - | -
MNXR99928_c7 | MNXM1103987 → MNXM731056 | cytosol_7 | - | HLX49_RS00285 or HLX49_RS12635 | -
MNXR145947_c7 | MNXM3 + MNXM731056 → MNXM1 + MNXM40333 + MNXM1103932 | cytosol_7 | - | HLX49_RS02210 | -
MNXR146531_c7 | MNXM1103932 → MNXM77 + MNXM739945 | cytosol_7 | - | HLX49_RS14965 | -
MNXR146531_c7_r | MNXM77 + MNXM739945 → MNXM1103932 | cytosol_7 | - | HLX49_RS14175 | -
MNXR146555_c7_r | MNXM739945 + MNXM1107898 → MNXM258 + MNXM186 | cytosol_7 | - | HLX49_RS01375 or HLX49_RS05135 | -
MNXR146555_c7 | MNXM258 + MNXM186 → MNXM739945 + MNXM1107898 | cytosol_7 | - | HLX49_RS12375 | -
MNXR145972_c7_r | MNXM1107898 → MNXM1105855 | cytosol_7 | - | HLX49_RS08875 or HLX49_RS08880 or HLX49_RS08885 or HLX49_RS08870 | -
MNXR145972_c7 | MNXM1105855 → MNXM1107898 | cytosol_7 | - | - | -
MNXR146501_c7_r | MNXM258 + MNXM1107898 → MNXM739945 + MNXM733314 | cytosol_7 | - | HLX49_RS01180 | -
MNXR146573_c7_r | MNXM739945 → MNXM77 | cytosol_7 | - | HLX49_RS14515 | -
MNXR95764_c7 | H2O + MNXM77 → MNXM9 + MNXM460 | cytosol_7 | - | - | -
MNXR97361_c7 | MNXM3 + MNXM460 → MNXM1 + MNXM40333 + MNXM77 | cytosol_7 | - | - | -
MNXR100935_c7 | MNXM1 + MNXM1170 → MNXM13 + MNXM1238 | cytosol_7 | - | HLX49_RS07940 | -
MNXR105224_c7 | MNXM1238 → MNXM901 | cytosol_7 | - | HLX49_RS13785 or (HLX49_RS00315 and HLX49_RS12570 and HLX49_RS14715) | -
MNXR103434_c7 | MNXM901 → MNXM186 | cytosol_7 | - | HLX49_RS05260 | -
MNXR103434_c7_r | MNXM186 → MNXM901 | cytosol_7 | - | HLX49_RS05260 | -
MNXR104083_c7_r | MNXM186 → MNXM145 | cytosol_7 | - | HLX49_RS09375 | -
MNXR189850_c7_r | MNXM145 → MNXM1104056 | cytosol_7 | - | HLX49_RS03290 | -
MNXR145437_c7 | MNXM1 + MNXM3 + MNXM729132 → MNXM11 + MNXM732890 | cytosol_7 | - | - | -
MNXR101080_c7 | MNXM732890 → MNXM728294 + MNXM147499 | cytosol_7 | - | - | -
MNXR101425_c7 | MNXM1 + H2O + MNXM3509 → MNXM729302 + MNXM386 | cytosol_7 | - | HLX49_RS14345 or HLX49_RS14590 | -
MNXR146568_c7_r | MNXM1108138 + MNXM386 → MNXM9 + MNXM420 | cytosol_7 | - | HLX49_RS00940 | -
MNXR146568_c7 | MNXM9 + MNXM420 → MNXM1108138 + MNXM386 | cytosol_7 | - | HLX49_RS07400 or HLX49_RS14450 | -
MNXR146176_c7_r | MNXM1108138 + MNXM733114 → MNXM9 + MNXM647 | cytosol_7 | - | HLX49_RS05260 | -
MNXR153330_c7 | MNXM3 + MNXM647 → MNXM1 + MNXM40333 + MNXM736654 | cytosol_7 | - | - | -
MNXR153215_c7 | MNXM1 + MNXM1103718 + MNXM730435 → MNXM11 + MNXM730948 | cytosol_7 | - | HLX49_RS06965 or HLX49_RS14375 | -
MNXR153163_c7 | MNXM3 + MNXM730948 → MNXM1 + MNXM40333 + MNXM1641 | cytosol_7 | - | HLX49_RS07325 or (HLX49_RS03145 and HLX49_RS08230) or (HLX49_RS03145 and HLX49_RS11135) or (HLX49_RS11145 and HLX49_RS11140 and HLX49_RS11130 and HLX49_RS11135) | -
MNXR188381_c7 | MNXM1641 → MNXM1103302 + MNXM1168 | cytosol_7 | - | HLX49_RS15440 | -
MNXR191992_c7 | MNXM1 + MNXM1107904 → MNXM13 + MNXM1106156 | cytosol_7 | - | HLX49_RS14585 | -
MNXR188686_c7 | MNXM3 + MNXM60 + MNXM1106156 → MNXM1 + MNXM9 + MNXM40333 + MNXM1107904 | cytosol_7 | - | HLX49_RS10155 | -
MNXR153595_c7 | MNXM1 + MNXM1091982 → H2O + MNXM511 | cytosol_7 | - | HLX49_RS03365 | -
MNXR188456_c7_r | MNXM738702 + MNXM511 → MNXM5 + MNXM1102150 | cytosol_7 | - | - | -
MNXR145718_c7 | 2 MNXM1 + MNXM738702 + MNXM1102150 → MNXM5 + MNXM1104393 | cytosol_7 | - | HLX49_RS11575 or HLX49_RS13910 | -
MNXR145582_c7 | MNXM123 + MNXM1104393 → MNXM1 + MNXM1103936 + MNXM738804 | cytosol_7 | - | HLX49_RS02390 or HLX49_RS14875 | -
MNXR188141_c7 | MNXM29 + MNXM8 + MNXM1103936 → MNXM10 + MNXM13 + MNXM729302 + MNXM1102150 | cytosol_7 | - | HLX49_RS00355 or HLX49_RS16915 | -
MNXR188117_c7_r | H2O + MNXM29 + MNXM1102150 → MNXM737787 + MNXM1103936 | cytosol_7 | - | HLX49_RS00805 | -
MNXR190914_c7_r | MNXM5 + MNXM1103936 → MNXM1 + MNXM738702 + MNXM281 | cytosol_7 | - | HLX49_RS01180 | -
MNXR101891_c7 | MNXM1 + MNXM738702 + MNXM232 → MNXM5 + MNXM191 | cytosol_7 | - | HLX49_RS09885 | -
MNXR191204_c7 | MNXM5 + MNXM89661 → MNXM1 + MNXM738702 + MNXM1093495 | cytosol_7 | - | HLX49_RS10680 | -
MNXR105305_c7 | MNXM1 + MNXM1093495 → MNXM20 + MNXM13 | cytosol_7 | - | HLX49_RS14395 | -
MNXR95904_c7 | MNXM20 + MNXM792 → MNXM741173 + MNXM1410 | cytosol_7 | - | HLX49_RS11220 | -
MNXR95904_c7_r | MNXM741173 + MNXM1410 → MNXM20 + MNXM792 | cytosol_7 | - | HLX49_RS13640 or HLX49_RS13820 | -
MNXR154783_c7 | MNXM735438 + MNXM20 + MNXM1108206 → MNXM13 + MNXM25 + MNXM1091759 | cytosol_7 | - | HLX49_RS10825 | -
MNXR188878_c7 | MNXM727276 + MNXM3 + MNXM25 → MNXM9 + MNXM40333 + MNXM1104774 | cytosol_7 | - | none (spontaneous) | -
MNXR188241_c7 | MNXM1104774 + MNXM353 → MNXM727276 + MNXM820 | cytosol_7 | - | HLX49_RS14005 | -
MNXR96667_c7 | MNXM727276 + MNXM3 + MNXM2555 → MNXM11 + MNXM728294 + MNXM727687 | cytosol_7 | - | - | -
MNXR151340_c7 | MNXM727276 + MNXM3 + MNXM1107708 → MNXM11 + MNXM728294 + MNXM1105956 | cytosol_7 | - | HLX49_RS11485 | -
MNXR153509_c7 | 7 H2O + MNXM108 + 8 MNXM727276 + MNXM3 + 7 MNXM8 + 7 MNXM1105936 → 7 MNXM1 + 8 MNXM1104266 + MNXM11 + MNXM728294 + 7 MNXM10 + 7 MNXM1105762 | cytosol_7 | - | HLX49_RS09735 and HLX49_RS09750 | -
MNXR188337_c7 | H2O + MNXM1104266 + MNXM69 → MNXM1 + MNXM727276 + MNXM1107192 | cytosol_7 | - | (HLX49_RS06935 and HLX49_RS07090 and HLX49_RS10945) or (HLX49_RS01010 and HLX49_RS07090 and HLX49_RS09185 and HLX49_RS16390) | -
MNXR101446_c7 | MNXM8 + MNXM1107192 → MNXM10 + MNXM13 + MNXM23 | cytosol_7 | - | - | -
MNXR112228_c7 | MNXM23 + MNXM118 → MNXM422 + MNXM1105732 | cytosol_7 | - | HLX49_RS01175 or HLX49_RS06940 | -
MNXR96100_c7 | MNXM1105732 + MNXM46 → MNXM23 + MNXM1108206 | cytosol_7 | - | HLX49_RS09420 | -
MNXR138060_c7 | MNXM3 + MNXM1108206 + MNXM732471 → MNXM1 + MNXM11 + MNXM728294 + MNXM722743 | cytosol_7 | - | HLX49_RS01350 | -
MNXR101892_c7 | MNXM1 + MNXM738702 + MNXM509 → MNXM5 + MNXM223 | cytosol_7 | - | HLX49_RS07890 | -
MNXR173045_c7 | MNXM5 + MNXM734 → MNXM1 + MNXM738702 + MNXM1103847 | cytosol_7 | - | (HLX49_RS04505 and HLX49_RS07780 and HLX49_RS11760 and HLX49_RS11755) or (HLX49_RS02090 and HLX49_RS07775 and HLX49_RS07780 and HLX49_RS11760 and HLX49_RS11755) | -
MNXR188491_c7 | MNXM1 + MNXM1104453 + MNXM274 → MNXM11 + MNXM1108016 | cytosol_7 | - | - | -
MNXR188523_c7 | H2O + MNXM1108016 → MNXM9 + MNXM1102169 | cytosol_7 | - | HLX49_RS02890 or HLX49_RS12730 | -
MNXR187724_c7 | MNXM9 + MNXM1106000 → H2O + MNXM1104316 | cytosol_7 | - | HLX49_RS05550 or HLX49_RS05775 | -
MNXR191970_c7 | H2O + MNXM1104316 → MNXM1105858 + MNXM1137670 | cytosol_7 | - | HLX49_RS03755 or HLX49_RS04340 or HLX49_RS06270 or HLX49_RS07290 or (HLX49_RS06275 and HLX49_RS07925) or (HLX49_RS04335 and HLX49_RS04340 and HLX49_RS04345) | -
MNXR191975_c7 | MNXM1105858 → MNXM1107898 | cytosol_7 | - | HLX49_RS02210 or HLX49_RS12390 | -
MNXR99591_c7_r | MNXM1105858 + MNXM1105810 → H2O + MNXM448 | cytosol_7 | - | HLX49_RS06910 | -
MNXR99591_c7 | H2O + MNXM448 → MNXM1105858 + MNXM1105810 | cytosol_7 | - | HLX49_RS12385 | -
MNXR191970_c7_r | MNXM1105858 + MNXM1137670 → H2O + MNXM1104316 | cytosol_7 | - | none (spontaneous) | -
MNXR192018_c7_r | MNXM1105858 → MNXM1106065 | cytosol_7 | - | HLX49_RS05395 | -
MNXR192432_c7 | H2O + MNXM1106065 → MNXM9 + MNXM1137670 | cytosol_7 | - | HLX49_RS06270 or (HLX49_RS06270 and HLX49_RS06280) | -
MNXR151542_c7_r | 2 MNXM1137670 → H2O + MNXM726888 | cytosol_7 | - | none (spontaneous) | -
MNXR151542_c7 | H2O + MNXM726888 → 2 MNXM1137670 | cytosol_7 | - | (HLX49_RS00320 and HLX49_RS01070 and HLX49_RS14705) or (HLX49_RS00320 and HLX49_RS01080 and HLX49_RS01070 and HLX49_RS14705) | -
MNXR134274_c7_r | MNXM1137670 → MNXM1105026 | cytosol_7 | - | HLX49_RS15345 | -
MNXR134274_c7 | MNXM1105026 → MNXM1137670 | cytosol_7 | - | HLX49_RS00260 | -
MNXR148076_c7_r | MNXM1103987 + MNXM1105026 → H2O + MNXM1106813 | cytosol_7 | - | - | -
MNXR148076_c7 | H2O + MNXM1106813 → MNXM1103987 + MNXM1105026 | cytosol_7 | - | HLX49_RS05890 | -
MNXR107082_c7_r | MNXM1105026 → MNXM1105027 | cytosol_7 | - | HLX49_RS04800 or HLX49_RS06125 (can also be spontaneous) | -
MNXR191954_c7 | MNXM3 + MNXM1105027 → MNXM1 + MNXM40333 + MNXM1105855 | cytosol_7 | - | - | -
MNXR95841_c7 | MNXM1 + MNXM3 + MNXM355 → MNXM11 + MNXM8 | cytosol_7 | - | HLX49_RS02865 | -
MNXR95752_c7 | H2O + MNXM8 + MNXM2212 → 2 MNXM1 + MNXM29 + MNXM10 | cytosol_7 | - | - | -
MNXR188515_c7 | 2 MNXM1 + MNXM1104453 + MNXM555 → MNXM11 + MNXM13 + MNXM1108016 | cytosol_7 | - | HLX49_RS04835 | -
MNXR102180_c7 | MNXM1 + MNXM1602 → MNXM13 + MNXM404 | cytosol_7 | - | - | -
MNXR188594_c7 | MNXM1 + MNXM1103557 → MNXM13 + MNXM1104823 | cytosol_7 | - | HLX49_RS07690 | -
MNXR142617_c7 | MNXM1 + MNXM730308 → MNXM13 + MNXM146251 | cytosol_7 | - | HLX49_RS05270 | -
MNXR143163_c7 | MNXM146251 → MNXM727978 | cytosol_7 | - | HLX49_RS10660 or HLX49_RS13930 | -
MNXR152226_c7 | H2O + MNXM727978 → MNXM730267 | cytosol_7 | - | HLX49_RS15940 | -
MNXR151677_c7 | MNXM730267 → MNXM23 + MNXM172 | cytosol_7 | - | HLX49_RS06825 | -
MNXR104540_c7 | H2O + MNXM8 + MNXM172 → 2 MNXM1 + MNXM10 + MNXM25 | cytosol_7 | - | HLX49_RS06820 | -
MNXR102243_c7 | MNXM1 + MNXM20 → MNXM13 + MNXM172 | cytosol_7 | - | HLX49_RS16110 | -
MNXR104541_c7 | H2O + MNXM5 + MNXM172 → 2 MNXM1 + MNXM738702 + MNXM25 | cytosol_7 | - | HLX49_RS01030 | -
MNXR102302_c7 | 2 MNXM1 + MNXM738702 + MNXM1105060 → MNXM5 + MNXM114 | cytosol_7 | - | HLX49_RS03990 | -
MNXR102303_c7 | MNXM8 + MNXM114 → 2 MNXM1 + MNXM10 + MNXM1105060 | cytosol_7 | - | HLX49_RS02515 or HLX49_RS08740 | -
MNXR160681_c7 | MNXM1 + H2O + MNXM8 + MNXM803 → MNXM10 + MNXM1094017 | cytosol_7 | - | - | -
MNXR160680_c7 | H2O + MNXM1094017 → 3 MNXM1 + MNXM9 + MNXM26 | cytosol_7 | - | - | -
MNXR103098_c7 | MNXM1 + MNXM730898 → MNXM13 + MNXM373 | cytosol_7 | - | HLX49_RS08270 | -
MNXR190696_c7 | MNXM1 + MNXM3 + MNXM373 → MNXM11 + MNXM1104543 | cytosol_7 | - | HLX49_RS01175 or HLX49_RS06940 | -
MNXR190944_c7 | MNXM3 + MNXM1104543 → MNXM1 + MNXM40333 + MNXM727276 | cytosol_7 | - | HLX49_RS09145 | -
MNXR151441_c7 | MNXM1 + MNXM737312 → H2O + MNXM13 + MNXM730221 | cytosol_7 | - | HLX49_RS14180 | -
MNXR126234_c7_r | MNXM741173 + MNXM730221 → MNXM20 + MNXM741664 | cytosol_7 | - | HLX49_RS01170 or HLX49_RS07545 | -
MNXR153293_c7 | MNXM20 + MNXM738068 → MNXM741173 + MNXM1214 | cytosol_7 | - | HLX49_RS10670 | -
MNXR146789_c7 | MNXM726339 + MNXM1214 → MNXM23 + MNXM1094289 | cytosol_7 | - | - | -
MNXR152927_c7 | MNXM1094289 + MNXM418 + MNXM741334 → MNXM1 + MNXM26 + MNXM726339 + MNXM729076 + MNXM738068 | cytosol_7 | - | HLX49_RS05860 and HLX49_RS09160 and HLX49_RS10575 | -
MNXR103229_c7 | MNXM1 + MNXM7659 → MNXM13 + MNXM733471 | cytosol_7 | - | - | -
MNXR103233_c7 | MNXM1 + MNXM7660 → MNXM13 + MNXM739592 | cytosol_7 | - | HLX49_RS15995 | -
MNXR162568_c7 | MNXM1 + MNXM738702 + MNXM1091872 → MNXM5 + MNXM6020 | cytosol_7 | - | - | -
MNXR159018_c7 | MNXM5 + MNXM734 → MNXM1 + MNXM738702 + MNXM1091741 | cytosol_7 | - | - | -
MNXR162569_c7 | MNXM1 + MNXM738702 + MNXM1091871 → MNXM5 + MNXM1092440 | cytosol_7 | - | - | -
MNXR162533_c7 | MNXM1092440 → H2O + MNXM1092821 | cytosol_7 | - | - | -
MNXR156111_c7_r | H2O + MNXM1092821 → MNXM1091775 | cytosol_7 | - | HLX49_RS07305 | -
MNXR156111_c7 | MNXM1091775 → H2O + MNXM1092821 | cytosol_7 | - | HLX49_RS07305 | -
MNXR162533_c7_r | H2O + MNXM1092821 → MNXM1092440 | cytosol_7 | - | - | -
MNXR162569_c7_r | MNXM5 + MNXM1092440 → MNXM1 + MNXM738702 + MNXM1091871 | cytosol_7 | - | - | -
MNXR162570_c7 | MNXM1 + MNXM738702 + MNXM1091869 → MNXM5 + MNXM1092469 | cytosol_7 | - | - | -
MNXR162531_c7 | MNXM1092469 → H2O + MNXM1094272 | cytosol_7 | - | - | -
MNXR156105_c7_r | H2O + MNXM1094272 → MNXM1091773 | cytosol_7 | - | HLX49_RS03050 or HLX49_RS07305 or HLX49_RS08410 | -
MNXR156105_c7 | MNXM1091773 → H2O + MNXM1094272 | cytosol_7 | - | HLX49_RS03050 or HLX49_RS07305 or HLX49_RS08410 | -
MNXR162531_c7_r | H2O + MNXM1094272 → MNXM1092469 | cytosol_7 | - | - | -
MNXR162570_c7_r | MNXM5 + MNXM1092469 → MNXM1 + MNXM738702 + MNXM1091869 | cytosol_7 | - | - | -
MNXR162571_c7 | MNXM1 + MNXM738702 + MNXM1091917 → MNXM5 + MNXM6018 | cytosol_7 | - | HLX49_RS06865 and HLX49_RS13405 and HLX49_RS13395 and HLX49_RS13400 | -
MNXR101242_c7 | MNXM737787 + MNXM5 → MNXM1 + MNXM738702 + MNXM2124 | cytosol_7 | - | HLX49_RS01575 and HLX49_RS01565 and HLX49_RS01570 | -
MNXR162572_c7 | MNXM1 + MNXM738702 + MNXM1091880 → MNXM5 + MNXM1092467 | cytosol_7 | - | HLX49_RS06270 or HLX49_RS13785 or (HLX49_RS06275 and HLX49_RS07925) or (HLX49_RS14670 and HLX49_RS14665) or (HLX49_RS14675 and HLX49_RS14670 and HLX49_RS14665 and HLX49_RS14660) | -
MNXR162532_c7 | MNXM1092467 → H2O + MNXM1094261 | cytosol_7 | - | - | -
MNXR156110_c7_r | H2O + MNXM1094261 → MNXM1091791 | cytosol_7 | - | HLX49_RS03050 or HLX49_RS07305 or HLX49_RS08410 | -
MNXR156110_c7 | MNXM1091791 → H2O + MNXM1094261 | cytosol_7 | - | HLX49_RS03050 or HLX49_RS07305 or HLX49_RS08410 | -
MNXR162532_c7_r | H2O + MNXM1094261 → MNXM1092467 | cytosol_7 | - | - | -
MNXR162572_c7_r | MNXM5 + MNXM1092467 → MNXM1 + MNXM738702 + MNXM1091880 | cytosol_7 | - | HLX49_RS02250 or HLX49_RS09610 | -
MNXR162573_c7 | MNXM1 + MNXM738702 + MNXM1091891 → MNXM5 + MNXM1092446 | cytosol_7 | - | HLX49_RS14675 and HLX49_RS14670 and HLX49_RS14665 and HLX49_RS14660 | -
MNXR162540_c7 | MNXM1092446 → H2O + MNXM1093195 | cytosol_7 | - | - | -
MNXR156088_c7 | H2O + MNXM1093195 → MNXM1091802 | cytosol_7 | - | - | -
MNXR158003_c7 | MNXM8 + MNXM1091802 → MNXM1 + MNXM10 + MNXM1091891 | cytosol_7 | - | HLX49_RS10365 | -
MNXR162574_c7 | MNXM1 + MNXM738702 + MNXM1091893 → MNXM5 + MNXM1092449 | cytosol_7 | - | - | -
MNXR162518_c7 | MNXM1092449 → H2O + MNXM1093436 | cytosol_7 | - | HLX49_RS05260 | -
MNXR156089_c7 | H2O + MNXM1093436 → MNXM1091809 | cytosol_7 | - | HLX49_RS03050 or HLX49_RS08410 | -
MNXR158004_c7 | MNXM8 + MNXM1091809 → MNXM1 + MNXM10 + MNXM1091893 | cytosol_7 | - | HLX49_RS10365 | -
MNXR162582_c7 | MNXM1 + MNXM738702 + MNXM1091860 → MNXM5 + MNXM1092436 | cytosol_7 | - | HLX49_RS12570 and HLX49_RS14715 and HLX49_RS14710 | -
MNXR162526_c7 | MNXM1092436 → H2O + MNXM1091994 | cytosol_7 | - | - | -
MNXR156097_c7 | H2O + MNXM1091994 → MNXM1091758 | cytosol_7 | - | - | -
MNXR158012_c7 | MNXM8 + MNXM1091758 → MNXM1 + MNXM10 + MNXM1091860 | cytosol_7 | - | HLX49_RS10365 | -
MNXR188820_c7 | MNXM1 + MNXM3 + MNXM58 → MNXM11 + MNXM1103086 | cytosol_7 | - | HLX49_RS00260 | -
MNXR190488_c7 | MNXM3 + MNXM1103086 → MNXM1 + MNXM40333 + MNXM1104555 | cytosol_7 | - | HLX49_RS13005 or HLX49_RS16250 | -
MNXR145903_c7 | MNXM741334 + MNXM1104555 → 2 MNXM1 + MNXM1103458 + MNXM726339 + MNXM729076 | cytosol_7 | - | HLX49_RS16740 | -
MNXR104378_c7 | MNXM1 + MNXM738702 + MNXM611 → MNXM5 + MNXM602 | cytosol_7 | - | HLX49_RS04570 or HLX49_RS09375 | -
MNXR101443_c7 | MNXM5 + MNXM1107192 → MNXM738702 + MNXM13 + MNXM23 | cytosol_7 | - | HLX49_RS06760 | -
MNXR104504_c7 | MNXM737787 + MNXM23 → MNXM1105732 + MNXM392 | cytosol_7 | - | - | -
MNXR152000_c7 | MNXM3 + MNXM1105732 + MNXM1107410 → MNXM1 + MNXM9 + MNXM40333 + MNXM732162 | cytosol_7 | - | - | -
MNXR188864_c7 | MNXM1 + MNXM738702 + MNXM1104774 → MNXM5 + MNXM727276 + MNXM172 | cytosol_7 | - | HLX49_RS15265 | -
MNXR188864_c7_r | MNXM5 + MNXM727276 + MNXM172 → MNXM1 + MNXM738702 + MNXM1104774 | cytosol_7 | - | HLX49_RS16255 | -
MNXR188878_c7_r | MNXM9 + MNXM40333 + MNXM1104774 → MNXM727276 + MNXM3 + MNXM25 | cytosol_7 | - | HLX49_RS00940 | -
MNXR145548_c7_r | MNXM23 + MNXM25 → MNXM1104204 | cytosol_7 | - | - | -
MNXR145548_c7 | MNXM1104204 → MNXM23 + MNXM25 | cytosol_7 | - | - | -
MNXR95618_c7_r | MNXM29 + MNXM23 → MNXM1105732 + MNXM69 | cytosol_7 | - | HLX49_RS06735 or HLX49_RS07480 or HLX49_RS10085 or HLX49_RS12950 or HLX49_RS12975 or HLX49_RS13170 | -
MNXR154647_c7_r | MNXM37 + MNXM1105732 → H2O + MNXM1092537 | cytosol_7 | - | HLX49_RS05375 | -
MNXR154647_c7 | H2O + MNXM1092537 → MNXM37 + MNXM1105732 | cytosol_7 | - | HLX49_RS05375 | -
MNXR123344_c7_r | MNXM1108206 + MNXM1105732 → H2O + MNXM40494 | cytosol_7 | - | HLX49_RS05375 | -
MNXR123344_c7 | H2O + MNXM40494 → MNXM1108206 + MNXM1105732 | cytosol_7 | - | HLX49_RS05375 | -
MNXR137141_c7_r | MNXM1105732 + MNXM738804 → MNXM1 + H2O + MNXM8868 | cytosol_7 | - | HLX49_RS05375 | -
MNXR188922_c7 | MNXM1 + MNXM1101289 + MNXM960 → MNXM11 + MNXM662 | cytosol_7 | - | - | -
MNXR104823_c7 | H2O + MNXM662 → MNXM9 + MNXM730135 | cytosol_7 | - | HLX49_RS09790 | -
MNXR104886_c7 | MNXM3 + MNXM730135 → MNXM1 + MNXM728294 + MNXM256 | cytosol_7 | - | - | -
MNXR146526_c7 | MNXM1 + MNXM738702 + MNXM729076 → MNXM5 + MNXM741334 | cytosol_7 | - | HLX49_RS10105 or HLX49_RS11695 or HLX49_RS14175 or (HLX49_RS10105 and HLX49_RS14175) or (HLX49_RS14175 and HLX49_RS14170) | -
MNXR101743_c7 | 3 H2O + 3 MNXM5 + MNXM652 → 4 MNXM1 + 3 MNXM738702 + MNXM1485 | cytosol_7 | - | HLX49_RS03370 | -
MNXR101743_c7_r | 4 MNXM1 + 3 MNXM738702 + MNXM1485 → 3 H2O + 3 MNXM5 + MNXM652 | cytosol_7 | - | HLX49_RS12830 | -
MNXR104650_c7 | 3 H2O + 3 MNXM5 + MNXM124865 → 5 MNXM1 + 3 MNXM738702 + MNXM726339 | cytosol_7 | - | none (spontaneous) | -
MNXR152004_c7 | MNXM1 + MNXM738702 + MNXM731472 → MNXM5 + MNXM1107410 | cytosol_7 | - | HLX49_RS03985 | -
MNXR140928_c7 | MNXM3 + MNXM1107671 + MNXM1107410 → MNXM1 + MNXM9 + MNXM40333 + MNXM1446 | cytosol_7 | - | HLX49_RS04085 or HLX49_RS15835 | -
MNXR195387_c7 | MNXM1 + 8 MNXM83 + MNXM1103344 → 8 MNXM11 + MNXM1137672 | cytosol_7 | - | HLX49_RS01375 or HLX49_RS05135 | -
MNXR146667_c7 | H2O + MNXM1137672 → MNXM1 + MNXM9 + MNXM733031 | cytosol_7 | - | - | -
MNXR105091_c7 | 2 MNXM1 + H2O + MNXM733673 → MNXM13 + 2 MNXM729302 + MNXM69 | cytosol_7 | - | HLX49_RS08660 | -
MNXR100305_c7 | MNXM735438 + H2O + MNXM69 → MNXM1 + MNXM291 + MNXM732620 | cytosol_7 | - | - | -
MNXR105140_c7 | 4 MNXM1 + MNXM414 → 4 MNXM13 + MNXM735625 | cytosol_7 | - | - | -
MNXR190644_c7_r | MNXM1 + MNXM9 + MNXM40333 + MNXM1104679 → MNXM3 + 2 MNXM1105731 | cytosol_7 | - | HLX49_RS10085 or HLX49_RS13170 | -
MNXR97134_c7 | MNXM735438 + H2O + MNXM1105731 → MNXM23 + MNXM729302 + MNXM732620 | cytosol_7 | - | HLX49_RS05345 | -
MNXR95696_c7_r | MNXM23 + MNXM331 → MNXM20 + MNXM1105731 | cytosol_7 | - | HLX49_RS07480 | -
MNXR95693_c7_r | MNXM1105731 → MNXM1105732 | cytosol_7 | - | HLX49_RS12950 | -
MNXR154652_c7_r | MNXM142 + MNXM1105732 → H2O + MNXM1092536 | cytosol_7 | - | HLX49_RS05375 | -
MNXR154652_c7 | H2O + MNXM1092536 → MNXM142 + MNXM1105732 | cytosol_7 | - | HLX49_RS05375 | -
MNXR154654_c7_r | MNXM29 + MNXM1105732 → H2O + MNXM1092540 | cytosol_7 | - | HLX49_RS11365 | -
MNXR154654_c7 | H2O + MNXM1092540 → MNXM29 + MNXM1105732 | cytosol_7 | - | HLX49_RS00065 | -
MNXR137143_c7_r | MNXM741173 + MNXM1105732 → H2O + MNXM8263 | cytosol_7 | - | HLX49_RS12120 | -
MNXR137143_c7 | H2O + MNXM8263 → MNXM741173 + MNXM1105732 | cytosol_7 | - | HLX49_RS00065 | -
MNXR154655_c7_r | MNXM1105732 + MNXM1106762 → H2O + MNXM1092539 | cytosol_7 | - | - | -
MNXR154655_c7 | H2O + MNXM1092539 → MNXM1105732 + MNXM1106762 | cytosol_7 | - | HLX49_RS00065 | -
MNXR154656_c7_r | MNXM1105732 + MNXM1107769 → H2O + MNXM1092538 | cytosol_7 | - | HLX49_RS00955 | -
MNXR154656_c7 | H2O + MNXM1092538 → MNXM1105732 + MNXM1107769 | cytosol_7 | - | HLX49_RS00065 | -
MNXR191119_c7 | MNXM1107769 → MNXM729302 + MNXM1108291 | cytosol_7 | - | HLX49_RS02130 | -
MNXR192047_c7 | H2O + MNXM1108291 → MNXM741299 | cytosol_7 | - | HLX49_RS06440 | -
MNXR145318_c7 | H2O + MNXM741299 → MNXM496 | cytosol_7 | - | (HLX49_RS04505 and HLX49_RS07780 and HLX49_RS11760 and HLX49_RS11755) or (HLX49_RS02090 and HLX49_RS07775 and HLX49_RS07780 and HLX49_RS11760 and HLX49_RS11755) | -
MNXR99593_c7 | H2O + MNXM496 → MNXM741173 + MNXM1231 | cytosol_7 | - | - | -
MNXR99615_c7 | H2O + MNXM1231 → MNXM729302 + MNXM39 | cytosol_7 | - | HLX49_RS04285 | -
MNXR100086_c7_r | MNXM1 + MNXM738702 + MNXM20 + MNXM729302 → H2O + MNXM741173 + MNXM5 | cytosol_7 | - | HLX49_RS05375 | -
MNXR95711_c7_r | MNXM5 + MNXM89612 → MNXM1 + MNXM738702 + MNXM435 | cytosol_7 | - | - | -
MNXR95726_c7_r | MNXM1 + MNXM738702 + MNXM75 → MNXM5 + MNXM1108092 | cytosol_7 | - | HLX49_RS10335 or HLX49_RS11360 | -
MNXR95725_c7_r | MNXM8 + MNXM1108092 → MNXM1 + MNXM10 + MNXM75 | cytosol_7 | - | - | -
MNXR97428_c7_r | MNXM1 + MNXM465 → H2O + MNXM252 | cytosol_7 | - | - | -
MNXR97426_c7 | MNXM735438 + MNXM252 → MNXM732620 + MNXM235 | cytosol_7 | - | HLX49_RS04565 | -
MNXR188600_c7_r | MNXM1104453 + MNXM235 → MNXM11 + MNXM1103557 | cytosol_7 | - | - | -
MNXR189721_c7 | MNXM738804 + MNXM732620 → H2O + MNXM1106045 | cytosol_7 | - | - | -
MNXR145590_c7 | MNXM741334 + MNXM1106045 → H2O + MNXM729076 + MNXM738804 | cytosol_7 | - | HLX49_RS08270 or (HLX49_RS06965 and HLX49_RS06970 and HLX49_RS06975) | -
MNXR188373_c7 | H2O + MNXM3 + MNXM738804 → MNXM9 + MNXM1102072 + MNXM11 | cytosol_7 | - | HLX49_RS06965 or HLX49_RS14375 | -
MNXR188944_c7 | MNXM76 + MNXM738702 + MNXM1102072 → MNXM1 + MNXM5 + MNXM1103313 + MNXM738804 + MNXM1984 + MNXM828 | cytosol_7 | - | HLX49_RS09540 or HLX49_RS16040 | -
MNXR152703_c7 | H2O + MNXM1103313 → MNXM168 + MNXM736134 | cytosol_7 | - | HLX49_RS07470 | -
MNXR192434_c7_r | MNXM1 + MNXM738702 + MNXM1104491 → MNXM5 + MNXM1105858 | cytosol_7 | - | HLX49_RS12640 | -
MNXR153007_c7_r | MNXM5 + MNXM732880 → MNXM1 + MNXM738702 + MNXM734859 | cytosol_7 | - | HLX49_RS10825 | -
MNXR192436_c7_r | MNXM1 + MNXM40333 + MNXM1106067 → MNXM3 + MNXM1108175 | cytosol_7 | - | HLX49_RS02455 | -
MNXR192436_c7 | MNXM3 + MNXM1108175 → MNXM1 + MNXM40333 + MNXM1106067 | cytosol_7 | - | HLX49_RS13785 | -
MNXR165700_c7_r | MNXM1 + MNXM1103936 + MNXM1094915 → MNXM1102376 + MNXM1104522 | cytosol_7 | - | HLX49_RS15895 | -
MNXR188698_c7_r | MNXM1 + MNXM9 + MNXM40333 + MNXM1104522 → MNXM3 + MNXM29 + MNXM1104549 | cytosol_7 | - | HLX49_RS11835 | -
MNXR100352_c7 | MNXM735438 + H2O + MNXM29 → MNXM729302 + MNXM69 + MNXM732620 | cytosol_7 | - | (HLX49_RS00320 and HLX49_RS01070 and HLX49_RS14705) or (HLX49_RS00320 and HLX49_RS01080 and HLX49_RS01070 and HLX49_RS14705) | -
MNXR100364_c7 | MNXM741173 + MNXM69 → MNXM29 + MNXM20 | cytosol_7 | - | HLX49_RS04410 or HLX49_RS09200 | -
MNXR97139_c7 | MNXM20 + MNXM943 → MNXM1 + H2O + MNXM741173 + MNXM1438 | cytosol_7 | - | HLX49_RS05345 | -
MNXR103138_c7 | 2 H2O + MNXM8 + MNXM1438 → MNXM1 + MNXM10 + MNXM792 | cytosol_7 | - | HLX49_RS10700 or HLX49_RS15980 | -
MNXR100113_c7_r | 2 MNXM1 + MNXM738702 + MNXM1406 → H2O + MNXM5 + MNXM1378 | cytosol_7 | - | HLX49_RS09430 | -
MNXR100098_c7_r | MNXM5 + 2 MNXM490899 → MNXM1 + MNXM738702 + MNXM729383 | cytosol_7 | - | HLX49_RS03040 | -
MNXR157861_c7_r | MNXM1 + MNXM29 + MNXM738068 → H2O + MNXM1093058 | cytosol_7 | - | HLX49_RS00940 | -
MNXR157861_c7 | H2O + MNXM1093058 → MNXM1 + MNXM29 + MNXM738068 | cytosol_7 | - | HLX49_RS00065 | -
MNXR157872_c7_r | MNXM1 + MNXM29 + MNXM1106762 → H2O + MNXM1093060 | cytosol_7 | - | none (spontaneous) | -
MNXR157872_c7 | H2O + MNXM1093060 → MNXM1 + MNXM29 + MNXM1106762 | cytosol_7 | - | HLX49_RS05375 | -
MNXR191131_c7_r | 2 MNXM1106762 → H2O + MNXM729832 | cytosol_7 | - | HLX49_RS09315 | -
MNXR191132_c7_r | H2O + MNXM729832 → 2 MNXM1106761 | cytosol_7 | - | - | -
MNXR191131_c7 | H2O + MNXM729832 → 2 MNXM1106762 | cytosol_7 | - | HLX49_RS07615 | -
MNXR157881_c7_r | MNXM1 + MNXM29 + MNXM741664 → H2O + MNXM1093062 | cytosol_7 | - | none (spontaneous) | -
MNXR157881_c7 | H2O + MNXM1093062 → MNXM1 + MNXM29 + MNXM741664 | cytosol_7 | - | HLX49_RS05375 | -
MNXR157886_c7_r | MNXM1 + MNXM76 + MNXM29 → H2O + MNXM1093063 | cytosol_7 | - | HLX49_RS09490 | -
MNXR157886_c7 | H2O + MNXM1093063 → MNXM1 + MNXM76 + MNXM29 | cytosol_7 | - | HLX49_RS09205 | -
MNXR100482_c7_r | MNXM1 + MNXM60 → H2O + MNXM13 | cytosol_7 | - | - | -
MNXR100734_c7_r | MNXM1 + MNXM738702 + MNXM361 → MNXM5 + MNXM353 | cytosol_7 | - | HLX49_RS13660 | -
MNXR104599_c7 | MNXM353 + MNXM1094062 → MNXM737787 + MNXM1334 | cytosol_7 | - | HLX49_RS08405 | -
MNXR104846_c7 | H2O + MNXM1334 → MNXM9 + MNXM142 | cytosol_7 | - | HLX49_RS15510 | -
MNXR101251_c7 | MNXM142 + MNXM3 → MNXM1 + MNXM40333 + MNXM1492 | cytosol_7 | - | HLX49_RS01575 and HLX49_RS01565 and HLX49_RS01570 | -
MNXR103332_c7 | H2O + MNXM1492 → MNXM9 + MNXM142 | cytosol_7 | - | HLX49_RS01175 or HLX49_RS06940 | -
MNXR103402_c7 | MNXM142 + MNXM8 → MNXM1 + MNXM10 + MNXM114087 | cytosol_7 | - | HLX49_RS02855 or HLX49_RS12360 or (HLX49_RS02855 and HLX49_RS12360) | -
MNXR191204_c7_r | MNXM1 + MNXM738702 + MNXM1093495 → MNXM5 + MNXM89661 | cytosol_7 | - | HLX49_RS10745 | -
MNXR145320_c7_r | MNXM5 + MNXM1202 → MNXM1 + MNXM738702 + MNXM726902 | cytosol_7 | - | HLX49_RS10180 or HLX49_RS10190 | -
MNXR101242_c7_r | MNXM1 + MNXM738702 + MNXM2124 → MNXM737787 + MNXM5 | cytosol_7 | - | HLX49_RS05265 or HLX49_RS10145 | -
MNXR159792_c7_r | 3 MNXM1 + MNXM5 + 2 MNXM732471 + 2 MNXM1107902 → MNXM735438 + MNXM738702 + 2 MNXM727823 | cytosol_7 | - | - | -
MNXR159792_c7 | MNXM735438 + MNXM738702 + 2 MNXM727823 → 3 MNXM1 + MNXM5 + 2 MNXM732471 + 2 MNXM1107902 | cytosol_7 | - | HLX49_RS02890 or HLX49_RS12730 | -
MNXR192003_c7 | 2 MNXM735438 + MNXM738702 + 2 MNXM1107902 → MNXM1 + MNXM5 + 2 MNXM732398 | cytosol_7 | - | HLX49_RS02890 | -
MNXR102137_c7_r | MNXM1 + MNXM9 + MNXM732471 → MNXM741175 + MNXM138 | cytosol_7 | - | - | -
MNXR102137_c7 | MNXM741175 + MNXM138 → MNXM1 + MNXM9 + MNXM732471 | cytosol_7 | - | HLX49_RS13670 and HLX49_RS13675 and HLX49_RS13685 and HLX49_RS13680 | -
MNXR160680_c7_r | 3 MNXM1 + MNXM9 + MNXM26 → H2O + MNXM1094017 | cytosol_7 | - | HLX49_RS01170 | -
MNXR106886_c7_r | MNXM1 + MNXM162989 → MNXM114 | cytosol_7 | - | HLX49_RS01175 or HLX49_RS06940 | -
MNXR192607_c7 | MNXM1105936 + MNXM114 → MNXM1 + MNXM1105762 + MNXM1105060 | cytosol_7 | - | HLX49_RS02515 | -
MNXR146493_c7 | MNXM1105762 + MNXM232 → MNXM1105936 + MNXM191 | cytosol_7 | - | HLX49_RS05515 or HLX49_RS05510 | -
MNXR153511_c7 | 8 H2O + 9 MNXM727276 + MNXM3 + 8 MNXM8 + MNXM236 + 8 MNXM1105936 → 8 MNXM1 + 9 MNXM1104266 + MNXM11 + MNXM728294 + 8 MNXM10 + 8 MNXM1105762 | cytosol_7 | - | - | -
MNXR188714_c7 | MNXM9 + MNXM1104266 → MNXM727276 + MNXM280 | cytosol_7 | - | HLX49_RS01175 or HLX49_RS06940 | -
MNXR95269_c7_r | MNXM40333 + MNXM280 → MNXM3 + MNXM26 | cytosol_7 | - | - | -
MNXR189251_c7_r | MNXM26 + MNXM618 → MNXM1104266 + MNXM291 | cytosol_7 | - | HLX49_RS02460 | -
MNXR188826_c7 | MNXM737787 + MNXM1104266 → MNXM727276 + MNXM418 | cytosol_7 | - | HLX49_RS05495 | -
MNXR97007_c7 | MNXM418 + MNXM124865 → MNXM1 + MNXM26 + MNXM738068 | cytosol_7 | - | HLX49_RS01480 or HLX49_RS13460 | -
MNXR104382_c7_r | MNXM1 + MNXM25 + MNXM123 → MNXM124865 + MNXM820 | cytosol_7 | - | HLX49_RS05515 or HLX49_RS05510 | -
MNXR100493_c7 | 2 MNXM735438 + MNXM124865 → 2 MNXM1 + MNXM58 | cytosol_7 | - | HLX49_RS03040 or HLX49_RS10365 | -
MNXR104650_c7_r | 5 MNXM1 + 3 MNXM738702 + MNXM726339 → 3 H2O + 3 MNXM5 + MNXM124865 | cytosol_7 | - | HLX49_RS15510 | -
MNXR104382_c7 | MNXM124865 + MNXM820 → MNXM1 + MNXM25 + MNXM123 | cytosol_7 | - | HLX49_RS03290 | -
MNXR145603_c7 | MNXM123 + MNXM733156 → MNXM738804 + MNXM1103841 | cytosol_7 | - | HLX49_RS10580 or HLX49_RS13765 | -
MNXR136766_c7_r | MNXM1102072 + MNXM1103841 → MNXM1 + MNXM1102167 + MNXM733156 | cytosol_7 | - | HLX49_RS03370 | -
MNXR189886_c7_r | MNXM1 + MNXM1105881 + MNXM1102128 → H2O + MNXM1104529 | cytosol_7 | - | HLX49_RS13660 | -
MNXR146653_c7 | MNXM73 + MNXM1104529 → MNXM9 + MNXM731472 | cytosol_7 | - | HLX49_RS10650 | -
MNXR103114_c7 | MNXM9 + MNXM3 → MNXM40333 + MNXM11 | cytosol_7 | - | HLX49_RS06650 | -
MNXR146314_c7 | MNXM40333 + MNXM741334 → H2O + MNXM729076 + MNXM735047 | cytosol_7 | - | HLX49_RS03790 | -
MNXR96085_c7_r | MNXM40333 + MNXM1177 → MNXM3 + MNXM1108206 | cytosol_7 | - | - | -
MNXR153021_c7 | H2O + MNXM3 + MNXM37 + MNXM1108206 → MNXM1 + MNXM741173 + MNXM11 + MNXM728294 + MNXM1107821 | cytosol_7 | - | HLX49_RS13640 or HLX49_RS13820 | -
MNXR192440_c7 | H2O + MNXM1107821 → MNXM729302 + MNXM1108206 | cytosol_7 | - | - | -
MNXR96085_c7 | MNXM3 + MNXM1108206 → MNXM40333 + MNXM1177 | cytosol_7 | - | HLX49_RS08270 or HLX49_RS12760 or HLX49_RS15520 | -
MNXR190870_c7_r | MNXM40333 + MNXM1102191 → MNXM3 + MNXM1103302 | cytosol_7 | - | HLX49_RS11590 | -
MNXR154159_c7 | MNXM3 + MNXM112 → MNXM1 + MNXM40333 + MNXM1103987 | cytosol_7 | - | HLX49_RS13170 | -
MNXR105149_c7_r | MNXM1 + MNXM9 + MNXM40333 + MNXM1122 → MNXM3 + MNXM60 + MNXM117 | cytosol_7 | - | - | -
MNXR105149_c7 | MNXM3 + MNXM60 + MNXM117 → MNXM1 + MNXM9 + MNXM40333 + MNXM1122 | cytosol_7 | - | HLX49_RS06440 | -
MNXR190718_c7_r | MNXM40333 + MNXM1103553 → MNXM3 + MNXM1103285 | cytosol_7 | - | none (spontaneous) | -
MNXR95146_c7 | MNXM3 + MNXM740692 + MNXM402 → MNXM11 + MNXM728294 + MNXM726234 | cytosol_7 | - | - | -
MNXR190109_c7 | MNXM3 + MNXM1105935 → MNXM1 + MNXM40333 + MNXM1105999 | cytosol_7 | - | HLX49_RS06015 or HLX49_RS10455 or HLX49_RS10345 or (HLX49_RS00195 and HLX49_RS00190) | -
MNXR190617_c7 | H2O + MNXM1105999 → MNXM26 + MNXM1104065 | cytosol_7 | - | HLX49_RS01380 or HLX49_RS05960 | -
MNXR188639_c7_r | MNXM1104065 → MNXM1104944 | cytosol_7 | - | HLX49_RS01425 or HLX49_RS10705 | -
MNXR188639_c7 | MNXM1104944 → MNXM1104065 | cytosol_7 | - | HLX49_RS12390 or HLX49_RS16905 | -
MNXR95477_c7_r | MNXM26 + MNXM644 → H2O + MNXM164994 | cytosol_7 | - | HLX49_RS04045 or HLX49_RS12840 | -
MNXR95804_c7_r | MNXM1105999 → MNXM1105998 | cytosol_7 | - | HLX49_RS05375 | -
MNXR95804_c7 | MNXM1105998 → MNXM1105999 | cytosol_7 | - | HLX49_RS05375 | -
MNXR191159_c7_r | MNXM40333 + MNXM1108073 → MNXM3 + MNXM727604 | cytosol_7 | - | HLX49_RS00510 | -
MNXR95433_c7 | MNXM3 + MNXM704 → MNXM1 + MNXM40333 + MNXM266 | cytosol_7 | - | HLX49_RS10280 | -
MNXR102033_c7 | H2O + MNXM266 → MNXM9 + MNXM704 | cytosol_7 | - | HLX49_RS02890 or HLX49_RS12730 or HLX49_RS14005 | -
MNXR188623_c7 | MNXM9 + MNXM1106156 → MNXM727276 + MNXM1499 | cytosol_7 | - | HLX49_RS02175 or HLX49_RS03145 or HLX49_RS03320 | -
MNXR190496_c7 | MNXM727276 + MNXM1104585 → MNXM1104266 + MNXM1106156 | cytosol_7 | - | HLX49_RS03755 or (HLX49_RS04335 and HLX49_RS04340 and HLX49_RS04345 and HLX49_RS07290) | -
MNXR105195_c7 | MNXM1104266 + MNXM1106156 → MNXM727276 + MNXM147794 | cytosol_7 | - | - | -
MNXR105195_c7_r | MNXM727276 + MNXM147794 → MNXM1104266 + MNXM1106156 | cytosol_7 | - | - | -
MNXR145929_c7_r | MNXM1104266 + MNXM1277 → MNXM727276 + MNXM730606 | cytosol_7 | - | HLX49_RS05470 or HLX49_RS14445 | -
MNXR188437_c7 | MNXM727276 + MNXM8 + MNXM305 → MNXM10 + MNXM13 + MNXM1106156 | cytosol_7 | - | - | -
MNXR188439_c7 | MNXM727276 + MNXM821 + MNXM8 → MNXM1 + MNXM10 + MNXM1106156 | cytosol_7 | - | (HLX49_RS06935 and HLX49_RS07090) or (HLX49_RS00975 and HLX49_RS07090 and HLX49_RS16390) | -
MNXR188441_c7 | MNXM727276 + MNXM8 + MNXM244 → MNXM1104266 + MNXM10 + MNXM13 | cytosol_7 | - | HLX49_RS10610 | -
MNXR101667_c7 | MNXM727276 + MNXM8 + MNXM1105058 → MNXM10 + MNXM13 + MNXM1106156 | cytosol_7 | - | HLX49_RS00620 and HLX49_RS00625 | -
MNXR188587_c7 | MNXM727276 + MNXM8 + MNXM732866 → MNXM10 + MNXM13 + MNXM1104531 | cytosol_7 | - | HLX49_RS14140 | -
MNXR190547_c7 | MNXM735438 + 2 MNXM1104531 → 2 H2O + 2 MNXM1104781 | cytosol_7 | - | HLX49_RS08170 | -
MNXR188589_c7 | MNXM727276 + MNXM8 + MNXM1103447 → MNXM10 + MNXM13 + MNXM1105985 | cytosol_7 | - | HLX49_RS00700 | -
MNXR190541_c7 | MNXM735438 + 2 MNXM1105985 → 2 H2O + 2 MNXM1104649 | cytosol_7 | - | HLX49_RS09500 or HLX49_RS09495 | -
MNXR102232_c7 | MNXM727276 + MNXM3 + MNXM291 → MNXM11 + MNXM728294 + MNXM618 | cytosol_7 | - | HLX49_RS05550 or HLX49_RS05775 | -
MNXR145929_c7 | MNXM727276 + MNXM730606 → MNXM1104266 + MNXM1277 | cytosol_7 | - | HLX49_RS14790 and HLX49_RS15775 | -
MNXR100066_c7 | MNXM8 + MNXM1277 → MNXM1 + MNXM10 + MNXM1024 | cytosol_7 | - | - | -
MNXR154211_c7 | MNXM148281 + MNXM1024 → MNXM256 + MNXM730606 | cytosol_7 | - | HLX49_RS05980 | -
MNXR104756_c7 | H2O + MNXM256 → MNXM1 + MNXM9 + MNXM662 | cytosol_7 | - | HLX49_RS05735 or HLX49_RS07500 or HLX49_RS09865 or HLX49_RS16720 or (HLX49_RS02690 and HLX49_RS08395) or (HLX49_RS05405 and HLX49_RS10080) or (HLX49_RS05405 and HLX49_RS15045) or (HLX49_RS07500 and HLX49_RS07495) or (HLX49_RS07500 and HLX49_RS15045) or (HLX49_RS15045 and HLX49_RS16720) or (HLX49_RS07500 and HLX49_RS07495 and HLX49_RS15045) | -
MNXR104907_c7 | MNXM3 + MNXM662 → MNXM40333 + MNXM256 | cytosol_7 | - | HLX49_RS03750 | -
MNXR154211_c7_r | MNXM256 + MNXM730606 → MNXM148281 + MNXM1024 | cytosol_7 | - | HLX49_RS09500 or HLX49_RS09495 | -
MNXR105294_c7 | MNXM159 + MNXM148281 → MNXM726902 + MNXM256 | cytosol_7 | - | - | -
MNXR188974_c7_r | MNXM40333 + MNXM1102128 → MNXM3 + MNXM1104823 | cytosol_7 | - | - | -
MNXR95444_c7 | MNXM3 → MNXM11 + MNXM243 | cytosol_7 | - | HLX49_RS04665 or HLX49_RS06560 | -
MNXR95886_c7 | H2O + MNXM243 → MNXM1 + MNXM728294 | cytosol_7 | - | HLX49_RS05550 or HLX49_RS05775 | -
MNXR190176_c7 | MNXM3 + MNXM1105881 → MNXM1 + MNXM40333 + MNXM1105998 | cytosol_7 | - | HLX49_RS05375 | -
MNXR152984_c7 | H2O + MNXM3 + MNXM90585 → MNXM1 + MNXM40333 + MNXM729216 | cytosol_7 | - | HLX49_RS12120 | -
MNXR151353_c7 | H2O + MNXM729216 → MNXM1105999 + MNXM731834 | cytosol_7 | - | HLX49_RS00850 or HLX49_RS07000 | -
MNXR103357_c7 | MNXM3 + MNXM548 → MNXM1 + MNXM40333 + MNXM366 | cytosol_7 | - | HLX49_RS08740 | -
MNXR100763_c7 | H2O + MNXM366 → MNXM9 + MNXM548 | cytosol_7 | - | HLX49_RS13705 and HLX49_RS13715 | -
MNXR133777_c7 | MNXM9 + MNXM1105760 → MNXM168 + MNXM1103205 | cytosol_7 | - | HLX49_RS01175 or HLX49_RS06940 | -
MNXR146175_c7_r | MNXM733114 + MNXM1103205 → MNXM9 + MNXM1103400 | cytosol_7 | - | HLX49_RS03375 | -
MNXR146175_c7 | MNXM9 + MNXM1103400 → MNXM733114 + MNXM1103205 | cytosol_7 | - | - | -
MNXR132656_c7_r | MNXM732487 + MNXM1103205 → MNXM9 + MNXM1103335 | cytosol_7 | - | HLX49_RS05260 | -
MNXR145303_c7 | H2O + MNXM1103335 → MNXM732487 + MNXM1108051 | cytosol_7 | - | HLX49_RS00220 or (HLX49_RS00220 and HLX49_RS00215) | -
MNXR145269_c7 | MNXM732487 + MNXM1104453 → MNXM11 + MNXM1101868 | cytosol_7 | - | HLX49_RS13705 and HLX49_RS13715 | -
MNXR188527_c7 | H2O + MNXM1101868 → MNXM9 + MNXM1103335 | cytosol_7 | - | HLX49_RS02890 | -
MNXR132656_c7 | MNXM9 + MNXM1103335 → MNXM732487 + MNXM1103205 | cytosol_7 | - | HLX49_RS05290 or HLX49_RS16165 | -
MNXR188726_c7_r | MNXM174 + MNXM1103205 → MNXM9 + MNXM1103769 | cytosol_7 | - | HLX49_RS05260 | -
MNXR189024_c7 | H2O + MNXM1103769 → MNXM1108051 + MNXM174 | cytosol_7 | - | HLX49_RS01975 or HLX49_RS16955 | -
MNXR146171_c7 | MNXM9 + MNXM625 → MNXM168 + MNXM1108138 | cytosol_7 | - | HLX49_RS09420 | -
MNXR146182_c7_r | MNXM732487 + MNXM1108138 → MNXM9 + MNXM935 | cytosol_7 | - | HLX49_RS05260 | -
MNXR146182_c7 | MNXM9 + MNXM935 → MNXM732487 + MNXM1108138 | cytosol_7 | - | - | -
MNXR146176_c7 | MNXM9 + MNXM647 → MNXM1108138 + MNXM733114 | cytosol_7 | - | HLX49_RS07735 or HLX49_RS12165 or HLX49_RS14005 | -
MNXR163030_c7 | MNXM9 + MNXM1106022 → MNXM1137670 + MNXM1106065 | cytosol_7 | - | HLX49_RS10105 or HLX49_RS11695 or HLX49_RS14170 or (HLX49_RS10105 and HLX49_RS14175) | -
MNXR192018_c7 | MNXM1106065 → MNXM1105858 | cytosol_7 | - | - | -
MNXR190448_c7_r | MNXM9 + MNXM1103104 → H2O + MNXM1102189 | cytosol_7 | - | - | -
MNXR190448_c7 | H2O + MNXM1102189 → MNXM9 + MNXM1103104 | cytosol_7 | - | HLX49_RS01060 or HLX49_RS03645 or (HLX49_RS00315 and HLX49_RS16075) | -
MNXR173048_c7 | H2O + MNXM1103104 → MNXM1108051 + MNXM158 | cytosol_7 | - | HLX49_RS00920 | -
MNXR188986_c7 | MNXM3 + MNXM1103104 → MNXM1 + MNXM40333 + MNXM1104823 | cytosol_7 | - | HLX49_RS08270 or HLX49_RS12760 | -
MNXR188988_c7 | MNXM1103104 + MNXM1103553 → MNXM1 + MNXM1103285 + MNXM1104823 | cytosol_7 | - | HLX49_RS00485 or HLX49_RS01955 or HLX49_RS06385 | -
MNXR189906_c7 | MNXM1103104 + MNXM1103428 → MNXM1 + MNXM1104559 + MNXM1104823 | cytosol_7 | - | HLX49_RS11300 | -
MNXR190450_c7_r | MNXM9 + MNXM1104207 → H2O + MNXM2182 | cytosol_7 | - | HLX49_RS07475 | -
MNXR190450_c7 | H2O + MNXM2182 → MNXM9 + MNXM1104207 | cytosol_7 | - | - | -
MNXR190952_c7 | MNXM1104207 + MNXM452 → MNXM1 + MNXM1103302 + MNXM572 | cytosol_7 | - | - | -
MNXR188732_c7_r | MNXM9 + MNXM1104207 → MNXM761 + MNXM1103205 | cytosol_7 | - | HLX49_RS05260 | -
MNXR190454_c7_r | MNXM9 + MNXM1103400 → H2O + MNXM2183 | cytosol_7 | - | HLX49_RS12500 | -
MNXR190454_c7 | H2O + MNXM2183 → MNXM9 + MNXM1103400 | cytosol_7 | - | HLX49_RS06195 or HLX49_RS12975 | -
MNXR103226_c7_r | MNXM9 + MNXM1365 → MNXM73 + MNXM1265 | cytosol_7 | - | HLX49_RS01175 or HLX49_RS06940 | -
MNXR103226_c7 | MNXM73 + MNXM1265 → MNXM9 + MNXM1365 | cytosol_7 | - | HLX49_RS14610 | -
MNXR96709_c7 | MNXM1365 → MNXM9 + MNXM337 | cytosol_7 | - | HLX49_RS14150 | -
MNXR95440_c7 | MNXM337 + MNXM37 → MNXM741173 + MNXM1458 | cytosol_7 | - | HLX49_RS00945 or HLX49_RS10020 or HLX49_RS10540 | -
MNXR95436_c7 | MNXM1458 → MNXM1 + MNXM23 + MNXM421 | cytosol_7 | - | HLX49_RS14400 | -
MNXR95698_c7_r | MNXM741173 + MNXM23 → MNXM20 + MNXM1105732 | cytosol_7 | - | HLX49_RS07480 | -
MNXR190730_c7 | MNXM20 + MNXM728337 → MNXM741173 + MNXM1103447 | cytosol_7 | - | - | -
MNXR190730_c7_r | MNXM741173 + MNXM1103447 → MNXM20 + MNXM728337 | cytosol_7 | - | HLX49_RS00200 | -
MNXR102220_c7 | MNXM20 + MNXM741175 → MNXM741173 + MNXM1093051 | cytosol_7 | - | HLX49_RS05990 | -
MNXR145080_c7 | MNXM741173 + MNXM3 + MNXM90886 → MNXM11 + MNXM728294 + MNXM731032 | cytosol_7 | - | HLX49_RS10745 | -
MNXR95852_c7 | MNXM741173 + MNXM1456 → MNXM20 + MNXM1482 | cytosol_7 | - | HLX49_RS05270 | -
MNXR100642_c7 | H2O + MNXM1482 → MNXM9 + MNXM1281 | cytosol_7 | - | HLX49_RS09420 | -
MNXR100587_c7 | H2O + 2 MNXM8 + MNXM1281 → 3 MNXM1 + 2 MNXM10 + MNXM1107769 | cytosol_7 | - | HLX49_RS06775 | -
MNXR103332_c7_r | MNXM9 + MNXM142 → H2O + MNXM1492 | cytosol_7 | - | HLX49_RS01175 or HLX49_RS06940 | -